A KEGG organism pathway
Organism: Streptomyces sp. 4F (Prokaryotes > Bacteria > Actinomycetota > Streptomyces)
Genes are placed on KEGG's reference pathway by orthology. The organism may not use every step.

Reactions:
- L-Glutamate => gamma-L-Glutamyl-L-cysteine. ATP + L-Glutamate + L-Cysteine <=> ADP + Orthophosphate + gamma-L-Glutamyl-L-cysteine (R00894, EC 6.3.2.2). Catalysed by glutamate---cysteine ligase: ASR50_32000; glutamate---cysteine ligase / carboxylate-amine ligase: ASR50_04200, ASR50_33060.
- 5-Oxoproline => L-Glutamate. ATP + 5-Oxoproline + 2 H2O <=> ADP + Orthophosphate + L-Glutamate (R00251, EC 3.5.2.9). Catalysed by 5-oxoprolinase (ATP-hydrolysing): ASR50_06615; 5-oxoprolinase (ATP-hydrolysing) subunit A: ASR50_06675.
- Glutathione => Glutathione disulfide. Hydrogen peroxide + 2 Glutathione <=> Glutathione disulfide + 2 H2O (R00274, EC 1.11.1.9). Catalysed by glutathione peroxidase: ASR50_19160.
- Glutathione => Cys-Gly + L-Glutamate. Glutathione + H2O <=> Cys-Gly + L-Glutamate (R00494, EC 3.4.19.13). Catalysed by gamma-glutamyltranspeptidase / glutathione hydrolase: ASR50_03300, ASR50_28775, ASR50_28930.
- Cys-Gly => Glycine + L-Cysteine. Cys-Gly + H2O <=> L-Cysteine + Glycine (R00899, EC 3.4.11.1, 3.4.11.2). Catalysed by leucyl aminopeptidase: ASR50_10620; aminopeptidase N: ASR50_09850, ASR50_12765, ASR50_12805.
- Glutathione + L-Amino acid => (5-L-Glutamyl)-L-amino acid + Cys-Gly. Glutathione + L-Amino acid <=> Cys-Gly + (5-L-Glutamyl)-L-amino acid (R01262, EC 2.3.2.2). Catalysed by gamma-glutamyltranspeptidase / glutathione hydrolase: ASR50_03300, ASR50_28775, ASR50_28930.
- R-S-Glutathione => R-S-Cysteinylglycine + L-Glutamate. R-S-Glutathione + H2O <=> R-S-Cysteinylglycine + L-Glutamate (R03916, EC 2.3.2.2). Catalysed by gamma-glutamyltranspeptidase / glutathione hydrolase: ASR50_03300, ASR50_28775, ASR50_28930.
- R-S-Cysteinylglycine => S-Substituted L-cysteine + Glycine. R-S-Cysteinylglycine + H2O <=> S-Substituted L-cysteine + Glycine (R04951, EC 3.4.11.1, 3.4.11.2). Catalysed by leucyl aminopeptidase: ASR50_10620; aminopeptidase N: ASR50_09850, ASR50_12765, ASR50_12805.
- NADP+ => NADPH. Isocitrate + NADP+ <=> 2-Oxoglutarate + CO2 + NADPH + H+ (R00267, EC 1.1.1.42). Catalysed by isocitrate dehydrogenase: ASR50_30900.
- NADP+ => NADPH. 6-Phospho-D-gluconate + NADP+ <=> D-Ribulose 5-phosphate + CO2 + NADPH + H+ (R01528, EC 1.1.1.44). Catalysed by 6-phosphogluconate dehydrogenase: ASR50_16775, ASR50_29955, ASR50_31750.
- NADP+ => NADPH. beta-D-Glucose 6-phosphate + NADP+ <=> D-Glucono-1,5-lactone 6-phosphate + NADPH + H+ (R02736, EC 1.1.1.363, 1.1.1.49). Catalysed by glucose-6-phosphate 1-dehydrogenase: ASR50_09410, ASR50_29970.

Compounds on the reference map, across all species:
NADPH; NADP+; Acetyl-CoA; L-Glutamate; Glycine; Glutathione; Ascorbate; L-Ornithine; L-Cysteine; Glutathione disulfide; Putrescine; L-Amino acid; Spermidine; gamma-L-Glutamyl-L-cysteine; Spermine; RX; Cys-Gly; Cadaverine; 5-Oxoproline; Trypanothione; R-S-Glutathione; Trypanothione disulfide; Bis-gamma-glutamylcystine; (5-L-Glutamyl)-L-amino acid; Dehydroascorbate; S-Substituted L-cysteine; S-Substituted N-acetyl-L-cysteine; R-S-Cysteinylglycine; Glutathionylspermidine; Glutathionylspermine; Bis(glutathionyl)spermine; Bis(glutathionyl)spermine disulfide; Aminopropylcadaverine; Glutathionylaminopropylcadaverine; Homotrypanothione; Homotrypanothione disulfide; Tryparedoxin; Tryparedoxin disulfide

Name of this pathway: Glutathione metabolism - Streptomyces sp. 4F
KEGG pathway strf00480
Class: Metabolism > Metabolism of other amino acids

Related pathways:
- Arginine biosynthesis; Alanine, aspartate and glutamate metabolism; Cysteine and methionine metabolism; Taurine and hypotaurine metabolism; Cyanoamino acid metabolism
